Cardiolipin Biosynthesis CL(13:0/13:0/14:0/i-22:0) (SMP0665585)

Organism: Rattus norvegicus
Category: Metabolite Pathway / Metabolic
Propagated by homology from SMP0225074

Summary:
Cardiolipin (CL) is an important component of the inner mitochondrial membrane where it constitutes about 20% of the total lipid composition. It is essential for the optimal function of numerous enzymes that are involved in mitochondrial energy metabolism (Wikipedia). Cardiolipin biosynthesis occurs mainly in the mitochondria, but there also exists an alternative synthesis route for CDP-diacylglycerol that takes place in the endoplasmic reticulum. This second route may supplement this pathway. All membrane-localized enzymes are coloured dark green in the image. First, dihydroxyacetone phosphate (or glycerone phosphate) from glycolysis is used by the cytosolic enzyme glycerol-3-phosphate dehydrogenase [NAD(+)] to synthesize sn-glycerol 3-phosphate. Second, the mitochondrial outer membrane enzyme glycerol-3-phosphate acyltransferase esterifies an acyl-group to the sn-1 position of sn-glycerol 3-phosphate to form 1-acyl-sn-glycerol 3-phosphate (lysophosphatidic acid or LPA). Third, the enzyme 1-acyl-sn-glycerol-3-phosphate acyltransferase converts LPA into phosphatidic acid (PA or 1,2-diacyl-sn-glycerol 3-phosphate) by esterifying an acyl-group to the sn-2 position of the glycerol backbone. PA is then transferred to the inner mitochondrial membrane to continue cardiolipin synthesis. Fourth, magnesium-dependent phosphatidate cytidylyltransferase catalyzes the conversion of PA into CDP-diacylglycerol. Fifth, CDP-diacylglycerol--glycerol-3-phosphate 3-phosphatidyltransferase synthesizes phosphatidylglycerophosphate (PGP). Sixth, phosphatidylglycerophosphatase and protein-tyrosine phosphatase dephosphorylates PGP to form phosphatidylglycerol (PG). Last, cardiolipin synthase catalyzes the synthesis of cardiolipin by transferring a phosphatidyl group from a second CDP-diacylglycerol to PG. It requires a divalent metal cation cofactor.

References:
PMID 15057822, PMID 22673903, PMID 15489334, PMID 15632090